Pathway: Fatty acid metabolism - Xiphophorus maculatus (southern platyfish) (part 2 of 2)
KEGG pathway xma01212
Organism: Xiphophorus maculatus (southern platyfish) (Eukaryotes > Animals > Fishes > other Teleostei)
Genes are placed on KEGG's reference pathway by orthology. The organism may not use every step.

beta-Oxidation (module M00087, complete in this genome):
24. 3-Oxohexanoyl-CoA <=> Butanoyl-CoA + Acetyl-CoA. Acetyl-CoA + Butanoyl-CoA <=> CoA + 3-Oxohexanoyl-CoA (R01177, EC 2.3.1.16, 2.3.1.9). Catalysed by acetyl-CoA C-acetyltransferase: acat2 (102220078), acat1 (102221930); acetyl-CoA acyltransferase 2: acaa2; acetyl-CoA acyltransferase: hadhb; acetyl-CoA acyltransferase 1: acaa1.
25. Butanoyl-CoA <=> Crotonoyl-CoA. Butanoyl-CoA + FAD <=> FADH2 + Crotonoyl-CoA (R01175, EC 1.3.3.6, 1.3.8.1, 1.3.8.7). Catalysed by acyl-CoA oxidase: acox3, acox1; butyryl-CoA dehydrogenase: acads; acyl-CoA dehydrogenase: acadm; short-chain 2-methylacyl-CoA dehydrogenase: acadsb.
26. Crotonoyl-CoA <=> (S)-3-Hydroxybutanoyl-CoA. (S)-3-Hydroxybutanoyl-CoA <=> Crotonoyl-CoA + H2O (R03026, EC 4.2.1.17). Catalysed by enoyl-CoA hydratase: echs1; enoyl-CoA hydratase / 3-hydroxyacyl-CoA dehydrogenase / 3,2-trans-enoyl-CoA isomerase: ehhadh; enoyl-CoA hydratase / long-chain 3-hydroxyacyl-CoA dehydrogenase: hadhab.
27. (S)-3-Hydroxybutanoyl-CoA <=> Acetoacetyl-CoA. (S)-3-Hydroxybutanoyl-CoA + NAD+ <=> Acetoacetyl-CoA + NADH + H+ (R01975, EC 1.1.1.35). Catalysed by 3-hydroxyacyl-CoA dehydrogenase: hadh; enoyl-CoA hydratase / 3-hydroxyacyl-CoA dehydrogenase / 3,2-trans-enoyl-CoA isomerase: ehhadh.
28. Acetoacetyl-CoA <=> Acetyl-CoA. 2 Acetyl-CoA <=> CoA + Acetoacetyl-CoA (R00238, EC 2.3.1.16, 2.3.1.9). Catalysed by acetyl-CoA C-acetyltransferase: acat2, acat1; acetyl-CoA acyltransferase 2: acaa2; acetyl-CoA acyltransferase: hadhb; acetyl-CoA acyltransferase 1: acaa1.

Fatty acid elongation in mitochondria (module M00085, complete in this genome):
1. Acyl-CoA + Acetyl-CoA => 3-Oxoacyl-CoA. Acyl-CoA + Acetyl-CoA <=> CoA + 3-Oxoacyl-CoA (R00391, EC 2.3.1.16). Catalysed by acetyl-CoA acyltransferase 2: acaa2; acetyl-CoA acyltransferase: hadhb.
2. 3-Oxoacyl-CoA => (3S)-3-Hydroxyacyl-CoA. (3S)-3-Hydroxyacyl-CoA + NAD+ <=> 3-Oxoacyl-CoA + NADH + H+ (R01778, EC 1.1.1.211, 1.1.1.35). Catalysed by 3-hydroxyacyl-CoA dehydrogenase: hadh; enoyl-CoA hydratase / long-chain 3-hydroxyacyl-CoA dehydrogenase: hadhab.
3. (3S)-3-Hydroxyacyl-CoA => trans-2,3-Dehydroacyl-CoA. (3S)-3-Hydroxyacyl-CoA <=> trans-2,3-Dehydroacyl-CoA + H2O (R02685, EC 4.2.1.17). Catalysed by enoyl-CoA hydratase: echs1; enoyl-CoA hydratase / long-chain 3-hydroxyacyl-CoA dehydrogenase: hadhab.
4. trans-2,3-Dehydroacyl-CoA => Acyl-CoA. Acyl-CoA + NADP+ <=> trans-2,3-Dehydroacyl-CoA + NADPH + H+ (R07162, EC 1.3.1.38). Catalysed by mitochondrial enoyl-[acyl-carrier protein] reductase / trans-2-enoyl-CoA reductase: mecr.
5. From the substrate of step 1: Butanoyl-CoA + Acetyl-CoA <=> 3-Oxohexanoyl-CoA. Reaction R01177 (acat2, acat1, acaa2, hadhb, acaa1), as in step 24 of module M00087.
6. 3-Oxohexanoyl-CoA <=> (S)-Hydroxyhexanoyl-CoA. Reaction R04748 (hadh, ehhadh, hadhab), as in step 23 of module M00087.
7. (S)-Hydroxyhexanoyl-CoA <=> trans-Hex-2-enoyl-CoA. Reaction R04749 (echs1, ehhadh, hadhab), as in step 22 of module M00087.
8. trans-Hex-2-enoyl-CoA => Hexanoyl-CoA. trans-Hex-2-enoyl-CoA + NADPH + H+ <=> Hexanoyl-CoA + NADP+ (R06985, EC 1.3.1.38). Catalysed by mitochondrial enoyl-[acyl-carrier protein] reductase / trans-2-enoyl-CoA reductase: mecr.
9. Hexanoyl-CoA + Acetyl-CoA <=> 3-Oxooctanoyl-CoA. Reaction R04747 (acaa2, hadhb, acaa1), as in step 20 of module M00087.
10. 3-Oxooctanoyl-CoA <=> (S)-3-Hydroxyoctanoyl-CoA. Reaction R04745 (hadh, ehhadh, hadhab), as in step 19 of module M00087.
11. (S)-3-Hydroxyoctanoyl-CoA <=> trans-Oct-2-enoyl-CoA. Reaction R04746 (echs1, ehhadh, hadhab), as in step 18 of module M00087.
12. trans-Oct-2-enoyl-CoA => Octanoyl-CoA. Octanoyl-CoA + NADP+ <=> trans-Oct-2-enoyl-CoA + NADPH + H+ (R03776, EC 1.3.1.38). Catalysed by mitochondrial enoyl-[acyl-carrier protein] reductase / trans-2-enoyl-CoA reductase: mecr.
13. Octanoyl-CoA + Acetyl-CoA <=> 3-Oxodecanoyl-CoA. Reaction R03778 (acaa2, hadhb, acaa1), as in step 16 of module M00087.
14. 3-Oxodecanoyl-CoA <=> (S)-Hydroxydecanoyl-CoA. Reaction R04743 (hadh, ehhadh, hadhab), as in step 15 of module M00087.
15. (S)-Hydroxydecanoyl-CoA <=> trans-Dec-2-enoyl-CoA. Reaction R04744 (echs1, ehhadh, hadhab), as in step 14 of module M00087.
16. trans-Dec-2-enoyl-CoA => Decanoyl-CoA. Decanoyl-CoA + NADP+ <=> trans-Dec-2-enoyl-CoA + NADPH + H+ (R04753, EC 1.3.1.38). Catalysed by mitochondrial enoyl-[acyl-carrier protein] reductase / trans-2-enoyl-CoA reductase: mecr.
17. Decanoyl-CoA + Acetyl-CoA <=> 3-Oxododecanoyl-CoA. Reaction R04742 (acaa2, hadhb, acaa1), as in step 12 of module M00087.
18. 3-Oxododecanoyl-CoA <=> (S)-3-Hydroxydodecanoyl-CoA. Reaction R04741 (hadh, ehhadh, hadhab), as in step 11 of module M00087.
19. (S)-3-Hydroxydodecanoyl-CoA <=> 2-trans-Dodecenoyl-CoA. Reaction R04170 (echs1, ehhadh, hadhab), as in step 10 of module M00087.
20. 2-trans-Dodecenoyl-CoA => Lauroyl-CoA. Lauroyl-CoA + NADP+ <=> 2-trans-Dodecenoyl-CoA + NADPH + H+ (R03856, EC 1.3.1.38). Catalysed by mitochondrial enoyl-[acyl-carrier protein] reductase / trans-2-enoyl-CoA reductase: mecr.
21. Lauroyl-CoA + Acetyl-CoA <=> 3-Oxotetradecanoyl-CoA. Reaction R03858 (acaa2, hadhb, acaa1), as in step 8 of module M00087.
22. 3-Oxotetradecanoyl-CoA <=> (S)-3-Hydroxytetradecanoyl-CoA. Reaction R04739 (hadh, ehhadh, hadhab), as in step 7 of module M00087.
23. (S)-3-Hydroxytetradecanoyl-CoA <=> trans-Tetradec-2-enoyl-CoA. Reaction R04740 (echs1, ehhadh, hadhab), as in step 6 of module M00087.
24. trans-Tetradec-2-enoyl-CoA => Tetradecanoyl-CoA. Tetradecanoyl-CoA + NADP+ <=> trans-Tetradec-2-enoyl-CoA + NADPH + H+ (R03989, EC 1.3.1.38). Catalysed by mitochondrial enoyl-[acyl-carrier protein] reductase / trans-2-enoyl-CoA reductase: mecr.
25. Tetradecanoyl-CoA + Acetyl-CoA <=> 3-Oxopalmitoyl-CoA. Reaction R03991 (acaa2, hadhb, acaa1), as in step 4 of module M00087.
26. 3-Oxopalmitoyl-CoA <=> (S)-3-Hydroxyhexadecanoyl-CoA. Reaction R04737 (hadh, ehhadh, hadhab), as in step 3 of module M00087.
27. (S)-3-Hydroxyhexadecanoyl-CoA <=> trans-Hexadec-2-enoyl-CoA. Reaction R04738 (echs1, ehhadh, hadhab), as in step 2 of module M00087.
28. trans-Hexadec-2-enoyl-CoA => Palmitoyl-CoA. Palmitoyl-CoA + NADP+ <=> trans-Hexadec-2-enoyl-CoA + NADPH + H+ (R01278, EC 1.3.1.38). Catalysed by mitochondrial enoyl-[acyl-carrier protein] reductase / trans-2-enoyl-CoA reductase: mecr.

beta-Oxidation, peroxisome, VLCFA (module M00861, complete in this genome):
1. (6Z,9Z,12Z,15Z,18Z,21Z)-Tetracosahexaenoyl-CoA => (2E,6Z,9Z,12Z,15Z,18Z,21Z)-Tetracosaheptaenoyl-CoA. (6Z,9Z,12Z,15Z,18Z,21Z)-Tetracosahexaenoyl-CoA + Oxygen <=> (2E,6Z,9Z,12Z,15Z,18Z,21Z)-Tetracosaheptaenoyl-CoA + Hydrogen peroxide (R07934, EC 1.3.3.6). Catalysed by acyl-CoA oxidase: acox3, acox1.
2. (2E,6Z,9Z,12Z,15Z,18Z,21Z)-Tetracosaheptaenoyl-CoA => (3R,6Z,9Z,12Z,15Z,18Z,21Z)-3-Hydroxytetracosahexaenoyl-CoA. (3R,6Z,9Z,12Z,15Z,18Z,21Z)-3-Hydroxytetracosahexaenoyl-CoA <=> (2E,6Z,9Z,12Z,15Z,18Z,21Z)-Tetracosaheptaenoyl-CoA + H2O (R07935, EC 4.2.1.119). Catalysed by (3R)-3-hydroxyacyl-CoA dehydrogenase / 3a,7a,12a-trihydroxy-5b-cholest-24-enoyl-CoA hydratase / enoyl-CoA hydratase 2: hsd17b4 (102223774).
3. (3R,6Z,9Z,12Z,15Z,18Z,21Z)-3-Hydroxytetracosahexaenoyl-CoA => (6Z,9Z,12Z,15Z,18Z,21Z)-3-Oxotetracosahexaenoyl-CoA. (3R,6Z,9Z,12Z,15Z,18Z,21Z)-3-Hydroxytetracosahexaenoyl-CoA + NAD+ <=> (6Z,9Z,12Z,15Z,18Z,21Z)-3-Oxotetracosahexaenoyl-CoA + NADH + H+ (R07936, EC 1.1.1.-). Catalysed by (3R)-3-hydroxyacyl-CoA dehydrogenase / 3a,7a,12a-trihydroxy-5b-cholest-24-enoyl-CoA hydratase / enoyl-CoA hydratase 2: hsd17b4.
4. (6Z,9Z,12Z,15Z,18Z,21Z)-3-Oxotetracosahexaenoyl-CoA => (4Z,7Z,10Z,13Z,16Z,19Z)-Docosahexaenoyl-CoA. (4Z,7Z,10Z,13Z,16Z,19Z)-Docosahexaenoyl-CoA + Acetyl-CoA <=> CoA + (6Z,9Z,12Z,15Z,18Z,21Z)-3-Oxotetracosahexaenoyl-CoA (R07937, EC 2.3.1.16, 2.3.1.176). Catalysed by acetyl-CoA acyltransferase 1: acaa1; sterol carrier protein 2: scp2a (102226285).
5. New starting compound: (6Z,9Z,12Z,15Z,18Z)-Tetracosapentaenoyl-CoA => (2E,6Z,9Z,12Z,15Z,18Z)-Tetracosahexaenoyl-CoA. (6Z,9Z,12Z,15Z,18Z)-Tetracosapentaenoyl-CoA + Oxygen <=> (2E,6Z,9Z,12Z,15Z,18Z)-Tetracosahexaenoyl-CoA + Hydrogen peroxide (R07950, EC 1.3.3.6). Catalysed by acyl-CoA oxidase: acox3, acox1.
6. (2E,6Z,9Z,12Z,15Z,18Z)-Tetracosahexaenoyl-CoA => (3R,6Z,9Z,12Z,15Z,18Z)-3-Hydroxytetracosapentaenoyl-CoA. (3R,6Z,9Z,12Z,15Z,18Z)-3-Hydroxytetracosapentaenoyl-CoA <=> (2E,6Z,9Z,12Z,15Z,18Z)-Tetracosahexaenoyl-CoA + H2O (R07951, EC 4.2.1.119). Catalysed by (3R)-3-hydroxyacyl-CoA dehydrogenase / 3a,7a,12a-trihydroxy-5b-cholest-24-enoyl-CoA hydratase / enoyl-CoA hydratase 2: hsd17b4.
7. (3R,6Z,9Z,12Z,15Z,18Z)-3-Hydroxytetracosapentaenoyl-CoA => (6Z,9Z,12Z,15Z,18Z)-3-Oxotetracosapentaenoyl-CoA. (3R,6Z,9Z,12Z,15Z,18Z)-3-Hydroxytetracosapentaenoyl-CoA + NAD+ <=> (6Z,9Z,12Z,15Z,18Z)-3-Oxotetracosapentaenoyl-CoA + NADH + H+ (R07952, EC 1.1.1.-). Catalysed by (3R)-3-hydroxyacyl-CoA dehydrogenase / 3a,7a,12a-trihydroxy-5b-cholest-24-enoyl-CoA hydratase / enoyl-CoA hydratase 2: hsd17b4.
8. (6Z,9Z,12Z,15Z,18Z)-3-Oxotetracosapentaenoyl-CoA => (4Z,7Z,10Z,13Z,16Z)-Docosapentaenoyl-CoA. (4Z,7Z,10Z,13Z,16Z)-Docosapentaenoyl-CoA + Acetyl-CoA <=> CoA + (6Z,9Z,12Z,15Z,18Z)-3-Oxotetracosapentaenoyl-CoA (R07953, EC 2.3.1.16, 2.3.1.176). Catalysed by acetyl-CoA acyltransferase 1: acaa1; sterol carrier protein 2: scp2a.

Fatty acid biosynthesis, initiation (module M00082, complete in this genome):
1. Acetyl-CoA => Malonyl-CoA. ATP + Acetyl-CoA + HCO3- <=> ADP + Orthophosphate + Malonyl-CoA (R00742, EC 6.4.1.2). Catalysed by acetyl-CoA carboxylase / biotin carboxylase 1: acaca (102219234).
2. Malonyl-CoA => Malonyl-[acyl-carrier protein]. Malonyl-CoA + Acyl-carrier protein <=> CoA + Malonyl-[acyl-carrier protein] (R01626, EC 2.3.1.39, 2.3.1.85). Catalysed by [acyl-carrier-protein] S-malonyltransferase: mcat (102236445); fatty acid synthase, animal type: fasn.
3. From the substrate of step 1: Acetyl-CoA => Acetyl-[acyl-carrier protein]. Acetyl-CoA + Acyl-carrier protein <=> CoA + Acetyl-[acyl-carrier protein] (R01624, EC 2.3.1.85). Catalysed by fatty acid synthase, animal type: fasn.
4. Acetyl-[acyl-carrier protein] + Malonyl-[acyl-carrier protein] => Acetoacetyl-[acp]. Reaction R04355 (fasn, oxsm), as in step 1 of module M00083.

Further reactions:
  Hexadecanoic acid => Palmitoyl-CoA. ATP + Hexadecanoic acid + CoA <=> AMP + Palmitoyl-CoA + Diphosphate (R01280, EC 6.2.1.3). Catalysed by long-chain-fatty-acid---CoA ligase: acsl2 (102218120), acsl6 (102219420), 102220814, acsl3a (102221393), acsl1a (102228381), acsl3b (102234334), acsl5 (102235268), acsl4a (102237722); long-chain-fatty-acid---CoA ligase: 102219561, acsbg2 (102229939).
  Hexadecanoyl-[acp] => Hexadecanoic acid. Hexadecanoyl-[acp] + H2O <=> Acyl-carrier protein + Hexadecanoic acid (R01706, EC 2.3.1.85). Catalysed by fatty acid synthase, animal type: fasn.
  Hexadecanoyl-[acp] => 3-Oxostearoyl-[acp]. Hexadecanoyl-[acp] + Malonyl-[acyl-carrier protein] <=> 3-Oxostearoyl-[acp] + Acyl-carrier protein + CO2 (R07762, EC 2.3.1.179, 2.3.1.199). Catalysed by 3-oxoacyl-[acyl-carrier-protein] synthase II: oxsm; elongation of very long chain fatty acids protein 6: elovl6 (102219639), 102221879, 102231386.
  Palmitoyl-CoA => Hexadecanoic acid. Palmitoyl-CoA + H2O <=> CoA + Hexadecanoic acid (R01274, EC 3.1.2.22). Catalysed by palmitoyl-protein thioesterase: 102235654, ppt1 (102236538), ppt2b (102238371).
  Palmitoyl-CoA => 3-Oxostearoyl-CoA. Malonyl-CoA + Palmitoyl-CoA <=> 3-Oxostearoyl-CoA + CoA + CO2 (R07758, EC 2.3.1.199). Catalysed by elongation of very long chain fatty acids protein 6: elovl6, 102221879, 102231386.
  3-Oxostearoyl-CoA => 3-Hydroxyoctadecanoyl-CoA. 3-Oxostearoyl-CoA + NADPH + H+ <=> 3-Hydroxyoctadecanoyl-CoA + NADP+ (R07759, EC 1.1.1.330). Catalysed by 17beta-estradiol 17-dehydrogenase / very-long-chain 3-oxoacyl-CoA reductase: hsd17b12b (102221080), 102222061, hsd17b12a (102227570), 102236840.
  3-Hydroxyoctadecanoyl-CoA => (2E)-Octadecenoyl-CoA. 3-Hydroxyoctadecanoyl-CoA <=> (2E)-Octadecenoyl-CoA + H2O (R07760, EC 4.2.1.134). Catalysed by very-long-chain (3R)-3-hydroxyacyl-CoA dehydratase: 102221140, hacd4 (102222666), hacd2 (102227054), hacd1 (102229999), hacd3 (102234597).
  (2E)-Octadecenoyl-CoA => Stearoyl-CoA. (2E)-Octadecenoyl-CoA + NADPH + H+ <=> Stearoyl-CoA + NADP+ (R07761, EC 1.3.1.93). Catalysed by very-long-chain enoyl-CoA reductase: 102220976, tecra (102224233), tecrb (102224945).
  Links Stearoyl-CoA and Oleoyl-CoA. Stearoyl-CoA + 2 Ferrocytochrome b5 + Oxygen + 2 H+ <=> Oleoyl-CoA + 2 Ferricytochrome b5 + 2 H2O (R02222, EC 1.14.19.1). Catalysed by stearoyl-CoA desaturase (Delta-9 desaturase): scd (102220656), scdb (102235901).
  Linoleoyl-CoA => gamma-Linolenoyl-CoA. Linoleoyl-CoA + 2 Ferrocytochrome b5 + Oxygen + 2 H+ <=> gamma-Linolenoyl-CoA + 2 Ferricytochrome b5 + 2 H2O (R03814, EC 1.14.19.3). Catalysed by acyl-CoA 6-desaturase (Delta-6 desaturase): 102222635, 102222890, fads2 (102223144).
  (9Z,12Z,15Z)-Octadecatrienoyl-CoA => (6Z,9Z,12Z,15Z)-Octadecatetraenoyl-CoA. (9Z,12Z,15Z)-Octadecatrienoyl-CoA + 2 Ferrocytochrome b5 + Oxygen + 2 H+ <=> (6Z,9Z,12Z,15Z)-Octadecatetraenoyl-CoA + 2 Ferricytochrome b5 + 2 H2O (R07933, EC 1.14.19.3). Catalysed by acyl-CoA 6-desaturase (Delta-6 desaturase): 102222635, 102222890, fads2.
  Oleoyl-CoA => (6Z,9Z)-Octadecadienoyl-CoA. Oleoyl-CoA + 2 Ferrocytochrome b5 + Oxygen + 2 H+ <=> (6Z,9Z)-Octadecadienoyl-CoA + 2 Ferricytochrome b5 + 2 H2O (R12167, EC 1.14.19.3). Catalysed by acyl-CoA 6-desaturase (Delta-6 desaturase): 102222635, 102222890, fads2.
  L-Palmitoylcarnitine => Palmitoyl-CoA. Palmitoyl-CoA + L-Carnitine <=> CoA + L-Palmitoylcarnitine (R01923, EC 2.3.1.21). Catalysed by carnitine O-palmitoyltransferase 1, liver isoform: cpt1b (102218697), cpt1ab (102219078), cpt1a2b (102225046), 102228587; carnitine O-palmitoyltransferase 2: cpt2 (102234740).
  (9Z,12Z,15Z,18Z,21Z)-Tetracosapentaenoyl-CoA => (6Z,9Z,12Z,15Z,18Z,21Z)-Tetracosahexaenoyl-CoA. (9Z,12Z,15Z,18Z,21Z)-Tetracosapentaenoyl-CoA + 2 Ferrocytochrome b5 + Oxygen + 2 H+ <=> (6Z,9Z,12Z,15Z,18Z,21Z)-Tetracosahexaenoyl-CoA + 2 Ferricytochrome b5 + 2 H2O (R11110, EC 1.14.19.3). Catalysed by acyl-CoA 6-desaturase (Delta-6 desaturase): 102222635, 102222890, fads2.
  (9Z,12Z,15Z,18Z)-Tetracosatetraenoyl-CoA => (6Z,9Z,12Z,15Z,18Z)-Tetracosapentaenoyl-CoA. (9Z,12Z,15Z,18Z)-Tetracosatetraenoyl-CoA + 2 Ferrocytochrome b5 + Oxygen + 2 H+ <=> (6Z,9Z,12Z,15Z,18Z)-Tetracosapentaenoyl-CoA + 2 Ferricytochrome b5 + 2 H2O (R11111, EC 1.14.19.3). Catalysed by acyl-CoA 6-desaturase (Delta-6 desaturase): 102222635, 102222890, fads2.
  Icosenoyl-CoA => (8Z,11Z)-Icosadienoyl-CoA. Icosenoyl-CoA + 2 Ferrocytochrome b5 + Oxygen + 2 H+ <=> (8Z,11Z)-Icosadienoyl-CoA + 2 Ferricytochrome b5 + 2 H2O (R12168, EC 1.14.19.3). Catalysed by acyl-CoA 6-desaturase (Delta-6 desaturase): 102222635, 102222890, fads2.
  (11Z,14Z,17Z)-Icosatrienoyl-CoA => (8Z,11Z,14Z,17Z)-Icosatetraenoyl-CoA. (11Z,14Z,17Z)-Icosatrienoyl-CoA + 2 Ferrocytochrome b5 + Oxygen + 2 H+ <=> (8Z,11Z,14Z,17Z)-Icosatetraenoyl-CoA + 2 Ferricytochrome b5 + 2 H2O (R12170, EC 1.14.19.3). Catalysed by acyl-CoA 6-desaturase (Delta-6 desaturase): 102222635, 102222890, fads2.
  (11Z,14Z)-Icosadienoyl-CoA => 8,11,14-Eicosatrienoyl-CoA. (11Z,14Z)-Icosadienoyl-CoA + 2 Ferrocytochrome b5 + Oxygen + 2 H+ <=> 8,11,14-Eicosatrienoyl-CoA + 2 Ferricytochrome b5 + 2 H2O (R12171, EC 1.14.19.3). Catalysed by acyl-CoA 6-desaturase (Delta-6 desaturase): 102222635, 102222890, fads2.
  Malonate => Malonyl-CoA. ATP + Malonate + CoA <=> AMP + Diphosphate + Malonyl-CoA (R12300, EC 6.2.1.76, 6.2.1.-). Catalysed by malonyl-CoA/methylmalonyl-CoA synthetase: acsf3 (102230562).

Other genes on the map:
  elovl5 (102219934): elongation of very long chain fatty acids protein 5 [K10244; EC 2.3.1.199]
  elovl1a (102219711): elongation of very long chain fatty acids protein 1 [K10247; EC 2.3.1.199]
  elovl1b (102235712): elongation of very long chain fatty acids protein 1-like [K10247; EC 2.3.1.199]
  elovl4b (102217542): elongation of very long chain fatty acids protein 4 [K10249; EC 2.3.1.199]
  elovl4a (102220842): elongation of very long chain fatty acids protein 4-like [K10249; EC 2.3.1.199]
  elovl8b (102231820): elongation of very long chain fatty acids protein 4-like [K10249; EC 2.3.1.199]
  elovl8a (102235415): elongation of very long chain fatty acids protein 4-like [K10249; EC 2.3.1.199]
  elovl7a (102228254): elongation of very long chain fatty acids protein 7 [K10250; EC 2.3.1.199]
  hsd17b8 (102218211): estradiol 17-beta-dehydrogenase 8-like isoform X1 [K13370; EC 1.1.1.62, 1.1.1.239]

Modules complete in this genome:
  beta-Oxidation, acyl-CoA synthesis (M00086)
  Fatty acid elongation in endoplasmic reticulum (M00415)
  Fatty acid biosynthesis, initiation (M00082)
  Fatty acid biosynthesis, elongation (M00083)
  Fatty acid elongation in mitochondria (M00085)
  beta-Oxidation (M00087)
  beta-Oxidation, peroxisome, VLCFA (M00861)
  Fatty acid biosynthesis in mitochondria, animals (M00873)
